Cofactor and Prosthetic Group Biosynthesis in an organism or community that the file does not name
Subsystem of NT5007 (franciscozorrilla/melanie_screen_GEMs), a genome-scale metabolic model of an organism or community that the file does not name. It holds 70 reactions and 41 genes.
The model file names no subsystems; reactions are grouped by the subsystem or pathway that their identifiers have in BiGG, VMH, KEGG or MetaCyc, so a group may be only a fragment of its pathway.

- 4-amino-4-deoxychorismate → 4-Aminobenzoate + H+ + Pyruvate in the cytosol. 4-aminobenzoate synthase (EC 4.1.3.38), encoded by NZ_WBOA01000001_1_165.
- Glyceraldehyde 3-phosphate + H+ + Pyruvate → CO2 + 1-deoxy-D-xylulose 5-phosphate in the cytosol. 1-deoxy-D-xylulose 5-phosphate synthase (EC 2.2.1.7), encoded by NZ_WBOA01000002_1_61.
- ATP + L-Cysteine + 1-deoxy-D-xylulose 5-phosphate + L-Tyrosine → 4-Methyl-5-(2-phosphoethyl)-thiazole + L-Alanine + AMP + CO2 + H+ + H2O + Diphosphate + 4-Hydroxy-benzyl alcohol in the cytosol. Thiazole phosphate synthesis, encoded by NZ_WBOA01000001_1_330 or NZ_WBOA01000001_1_362 or NZ_WBOA01000002_1_84 or (NZ_WBOA01000001_1_330 and NZ_WBOA01000001_1_362).
- 2-Methyl-4-amino-5-hydroxymethylpyrimidine diphosphate + 4-Methyl-5-(2-phosphoethyl)-thiazole + H+ → Diphosphate + Thiamin monophosphate in the cytosol. Thiamine-phosphate diphosphorylase (EC 2.5.1.3), no gene assigned.
- ATP + Thiamin monophosphate → ADP + Thiamine diphosphate in the cytosol. Thiamine-phosphate kinase (EC 2.7.4.16), no gene assigned.
- H2O + Thiamine diphosphate → H+ + Phosphate + Thiamin monophosphate in the cytosol. Thiamin pyrophosphatase (EC 3.6.1.15), encoded by NZ_WBOA01000001_1_755.
- L-Alanine + Pyridoxal 5'-phosphate → Pyridoxamine 5'-phosphate + Pyruvate in the cytosol. Alanine transaminase, encoded by NZ_WBOA01000002_1_152.
- H2O + Pyridoxamine 5'-phosphate → Phosphate + Pyridoxamine in the cytosol. Hypothetical enyme (EC 3.1.3.74), encoded by NZ_WBOA01000005_1_5.
- ATP + Pyridoxamine → ADP + H+ + Pyridoxamine 5'-phosphate in the cytosol. Pyridoxamine kinase (EC 2.7.1.35), encoded by NZ_WBOA01000001_1_808.
- H2O + O2 + Pyridoxamine 5'-phosphate → Hydrogen peroxide + Ammonium + Pyridoxal 5'-phosphate in the cytosol. Pyridoxamine 5'-phosphate oxidase (EC 1.4.3.5), no gene assigned.
- D-Alanine + Pyridoxal 5'-phosphate → Pyridoxamine 5'-phosphate + Pyruvate in the cytosol. D-alanine transaminase, encoded by NZ_WBOA01000002_1_152.
- H2O + Pyridoxal 5'-phosphate → Phosphate + Pyridoxal in the cytosol. Pyridoxal 5-phosphate phosphatase (EC 3.1.3.74), encoded by NZ_WBOA01000001_1_1061 or NZ_WBOA01000001_1_257 or NZ_WBOA01000005_1_5.
- ATP + Pyridoxal → ADP + H+ + Pyridoxal 5'-phosphate in the cytosol. Pyridoxal kinase (EC 2.7.1.35), encoded by NZ_WBOA01000001_1_808.
- 2-Demethylmenaquinol 8 + S-Adenosyl-L-methionine → S-Adenosyl-L-homocysteine + H+ + Menaquinol 8 in the cytosol. S-adenosylmethione:2-demthylmenaquinole methyltransferase (menaquinone 8) (EC 2.1.1.163), encoded by NZ_WBOA01000001_1_416.
- Dethiobiotin + 2 Sulfur ⇌ Biotin + Hydrogen sulfide in the cytosol. Biotin synthase (EC 2.8.1.6), no gene assigned.
- ATP + Dihydropteroate + L-Glutamate → ADP + 7,8-Dihydrofolate + H+ + Phosphate in the cytosol. Dihydrofolate synthase (EC 6.3.2.17), encoded by NZ_WBOA01000001_1_335.
- 7,8-Dihydrofolate + H+ + NADPH ⇌ NADP+ + 5,6,7,8-Tetrahydrofolate in the cytosol. Dihydrofolate reductase (EC 1.5.1.3), encoded by NZ_WBOA01000001_1_715.
- H+ + NADPH + Riboflavin → NADP+ + Reduced riboflavin in the cytosol. Flavin reductase (EC 1.5.1.41), encoded by NZ_WBOA01000001_1_822.
- H+ + NADH + Riboflavin → NAD+ + Reduced riboflavin in the cytosol. Flavin reductase (NAD) (EC 1.5.1.41), encoded by NZ_WBOA01000001_1_822.
- Oxidized glutathione + H+ + NADPH ⇌ 2 Reduced glutathione + NADP+ in the cytosol. Glutathione oxidoreductase (EC 1.8.1.7), encoded by NZ_WBOA01000001_1_9 or NZ_WBOA01000002_1_367.
- Formaldehyde + Reduced glutathione ⇌ Hydroxymethylglutathione in the cytosol. Formaldehyde glutathione ligase (spontaneous) (EC 4.4.1.22), spontaneous (no gene).
- Hydroxymethylglutathione + NAD+ ⇌ S-Formylglutathione + H+ + NADH in the cytosol. Formaldehyde dehydrogenase (EC 1.1.1, 1.1.1.284), no gene assigned.
- S-Formylglutathione + H2O → Formate + Reduced glutathione + H+ in the cytosol. S-Formylglutathione hydralase (EC 3.1.2.12), encoded by NZ_WBOA01000002_1_450.
- GTP + H2O → 2-Amino-4-hydroxy-6-(erythro-1,2,3-trihydroxypropyl)dihydropteridine triphosphate + Formate + H+ in the cytosol. GTP cyclohydrolase I (EC 3.5.4.16), no gene assigned.
- 2-Amino-4-hydroxy-6-(erythro-1,2,3-trihydroxypropyl)dihydropteridine triphosphate + H2O → Dihydroneopterin monophosphate + H+ + Diphosphate in the cytosol. Dihydroneopterin triphosphate pyrophosphatase (EC 3.6.1.67), encoded by NZ_WBOA01000001_1_548 or NZ_WBOA01000001_1_573.
- Dihydroneopterin monophosphate + H2O → Dihydroneopterin + Phosphate in the cytosol. Dihydroneopterin monophosphate dephosphorylase (EC 3.6.1.-), encoded by NZ_WBOA01000001_1_548 or NZ_WBOA01000001_1_573 or NZ_WBOA01000001_1_686.
- ATP + GTP → AMP + Guanosine 3'-diphosphate 5'-triphosphate + H+ in the cytosol. GTP diphosphokinase (EC 2.7.6.5), encoded by NZ_WBOA01000001_1_201 or NZ_WBOA01000001_1_691.
- Guanosine 3'-diphosphate 5'-triphosphate + H2O → GTP + Diphosphate in the cytosol. Guanosine 3'-diphosphate 5'-triphosphate 3'-diphosphatase (EC 3.1.7.2), no gene assigned.
- 4-Amino-5-hydroxymethyl-2-methylpyrimidine + ATP → 4-Amino-2-methyl-5-phosphomethylpyrimidine + ADP + H+ in the cytosol. Hydroxymethylpyrimidine kinase (ATP) (EC 2.7.1.49), encoded by NZ_WBOA01000001_1_808 or NZ_WBOA01000003_1_14.
- 4-Amino-2-methyl-5-phosphomethylpyrimidine + ATP → 2-Methyl-4-amino-5-hydroxymethylpyrimidine diphosphate + ADP in the cytosol. Phosphomethylpyrimidine kinase (EC 2.7.4.7), encoded by NZ_WBOA01000003_1_14.
- 2-Methyl-4-amino-5-hydroxymethylpyrimidine diphosphate + H2O → 4-Amino-2-methyl-5-phosphomethylpyrimidine + H+ + Phosphate in the cytosol. 2-Methyl-4-amino-5-hydroxymethylpyrimidine diphosphatase, encoded by NZ_WBOA01000001_1_1061 or NZ_WBOA01000001_1_755.
- Isopentenyl diphosphate ⇌ Dimethylallyl diphosphate in the cytosol. Isopentenyl-diphosphate D-isomerase (EC 5.3.3.2), encoded by NZ_WBOA01000001_1_516.
- Dimethylallyl diphosphate + Isopentenyl diphosphate → Geranyl diphosphate + Diphosphate in the cytosol. Dimethylallyltranstransferase (EC 2.5.1.1), encoded by NZ_WBOA01000001_1_792.
- Geranyl diphosphate + Isopentenyl diphosphate → Farnesyl diphosphate + Diphosphate in the cytosol. Geranyltranstransferase (EC 2.5.1.10), encoded by NZ_WBOA01000001_1_792.
- Farnesyl diphosphate + 5 Isopentenyl diphosphate → All-trans-Octaprenyl diphosphate + 5 Diphosphate in the cytosol. Octaprenyl pyrophosphate synthase (EC 2.5.1.90), no gene assigned.
- 1,4-Dihydroxy-2-naphthoate + All-trans-Octaprenyl diphosphate → 2-Demethylmenaquinone 8 + CO2 + H+ + Diphosphate in the cytosol. 1,4-dihydroxy-2-naphthoate octaprenyltransferase, encoded by NZ_WBOA01000002_1_459.
- H2O + NAD+ → AMP + 2 H+ + NMN in the cytosol. NAD diphosphatase (EC 3.6.1.9), encoded by NZ_WBOA01000001_1_42.
- ATP + H+ + NMN → NAD+ + Diphosphate in the cytosol. Nicotinamide-nucleotide adenylyltransferase (EC 2.7.7.18), encoded by NZ_WBOA01000001_1_152.
- ATP + NAD+ → ADP + H+ + NADP+ in the cytosol. NAD kinase (EC 2.7.1.23), encoded by NZ_WBOA01000001_1_202.
- H2O + NAD+ → ADPribose + H+ + Nicotinamide in the cytosol. NAD nucleosidase (EC 3.5.1.-), no gene assigned.
- H2O + Nicotinamide → Nicotinate + Ammonium in the cytosol. Nicotinamidase (EC 3.5.1.19), encoded by NZ_WBOA01000001_1_467.
- H2O + NADP+ → NAD+ + Phosphate in the cytosol. NADP phosphatase (EC 3.1.3.-), no gene assigned.
- ATP + Deamino-NAD+ + Ammonium → AMP + H+ + NAD+ + Diphosphate in the cytosol. NAD synthase (nh3) (EC 6.3.1.5), encoded by NZ_WBOA01000001_1_31.
- O-Succinylbenzoyl-CoA → CoA + 1,4-Dihydroxy-2-naphthoate in the cytosol. Naphthoate synthase (EC 4.1.3.36), no gene assigned.
- ATP + H+ + Octanoate (n-C8:0) → AMP + Octanoate (protein bound) + Diphosphate in the cytosol. Octanoate non-lipoylated apo domain ligase, no gene assigned.
- [4Fe-4S] iron-sulfur cluster + 2 S-Adenosyl-L-methionine + H+ + NAD+ + Octanoate (protein bound) → [2Fe-2S] iron-sulfur cluster + 2 5'-Deoxyadenosine + 2 Fe2+ + Lipoate (protein bound) + 2 L-Methionine + NADH in the cytosol. Lipoate synthase, no gene assigned.
- [2Fe-2S] iron-sulfur cluster + S-Adenosyl-L-methionine + Dethiobiotin → [2Fe-1S] desulfurated iron-sulfur cluster + Biotin + 5'-Deoxyadenosine + H+ + L-Methionine in the cytosol. Biotin synthase, no gene assigned.
- [2Fe-1S] desulfurated iron-sulfur cluster + IscS with bound sulfur + IscU scaffold protein → 4 H+ + IscS sulfur acceptor protein + IscU with bound [2Fe-2S] cluster in the cytosol. ISC [2Fe-2S] regeneration, encoded by NZ_WBOA01000001_1_362.
- L-Cysteine + IscS sulfur acceptor protein → L-Alanine + IscS with bound sulfur in the cytosol. ISC Cysteine desulfuration, encoded by NZ_WBOA01000001_1_362.
- FADH2 + 2 Fe2+ + 2 IscS with bound sulfur + IscU with bound [2Fe-2S] cluster → FAD + 6 H+ + 2 IscS sulfur acceptor protein + IscU with two bound [2Fe-2S] clusters in the cytosol. ISC [2Fe-2S] Synthesis II, encoded by NZ_WBOA01000001_1_362.
- FADH2 + 2 H+ + IscU with two bound [2Fe-2S] clusters → FAD + IscU with bound [4Fe-4S] cluster in the cytosol. ISC [4Fe-4S] Reduction, encoded by NZ_WBOA01000001_1_362.
- 4 H+ + IscU with bound [4Fe-4S] cluster → [4Fe-4S] iron-sulfur cluster + IscU scaffold protein in the cytosol. ISC [4Fe-4S] Transfer, encoded by NZ_WBOA01000001_1_362.
- 5'-Deoxyadenosine + H2O → 5'-deoxyribose + Adenine in the cytosol. 5'-deoxyadenosine nuclosidase, encoded by NZ_WBOA01000001_1_361.
- ATP + (R)-Pantothenate → D-4'-Phosphopantothenate + ADP + H+ in the cytosol. Pantothenate kinase (EC 2.7.1.33), encoded by NZ_WBOA01000001_1_1011 or NZ_WBOA01000003_1_120.
- D-4'-Phosphopantothenate + CTP + L-Cysteine → N-((R)-4-Phosphopantothenoyl)-L-cysteine + CMP + H+ + Diphosphate in the cytosol. Phosphopantothenate-cysteine ligase (EC 6.3.2.5), encoded by NZ_WBOA01000001_1_277.
- N-((R)-4-Phosphopantothenoyl)-L-cysteine + H+ → CO2 + Pantetheine 4'-phosphate in the cytosol. Phosphopantothenoylcysteine decarboxylase (EC 4.1.1.36), encoded by NZ_WBOA01000001_1_277.
- ATP + H+ + Pantetheine 4'-phosphate → Dephospho-CoA + Diphosphate in the cytosol. Pantetheine-phosphate adenylyltransferase (EC 2.7.7.3), encoded by NZ_WBOA01000001_1_376.
- ATP + Dephospho-CoA → ADP + CoA + H+ in the cytosol. Dephospho-CoA kinase (EC 2.7.1.24), encoded by NZ_WBOA01000001_1_137.
- ATP + Riboflavin → ADP + FMN + H+ in the cytosol. Riboflavin kinase (EC 2.7.1.26), encoded by NZ_WBOA01000001_1_729.
- ATP + FMN + H+ → FAD + Diphosphate in the cytosol. FMN adenylyltransferase (EC 2.7.7.2), encoded by NZ_WBOA01000001_1_729.
- FMN + H+ + NADH → Reduced FMN + NAD+ in the cytosol. FMN reductase (EC 1.5.1.42), encoded by NZ_WBOA01000003_1_47.
- ATP + N Ribosylnicotinamide C11H15N2O5 → ADP + H+ + NMN in the cytosol. Ribosylnicotinamide kinase (EC 2.7.1.22), no gene assigned.
- L-Aspartate + Fumarate → H+ + Iminoaspartate + Succinate in the cytosol. L-aspartate oxidase (EC 1.5.99), no gene assigned.
- Dihydroxyacetone phosphate + Iminoaspartate → 2 H2O + Phosphate + Quinolinate in the cytosol. Quinolinate synthase (EC 2.5.1.72), no gene assigned.
- 2 H+ + 5-Phospho-alpha-D-ribose 1-diphosphate + Quinolinate → CO2 + Nicotinate D-ribonucleotide + Diphosphate in the cytosol. Nicotinate-nucleotide diphosphorylase (carboxylating) (EC 2.4.2.19), no gene assigned.
- Chorismate → 4-Hydroxybenzoate + Pyruvate in the cytosol. Chorismate pyruvate lyase (EC 4.1.3.40), no gene assigned.
- 4-Hydroxy-L-threonine + ATP → ADP + H+ + O-Phospho-4-hydroxy-L-threonine in the cytosol. 4-Hydroxy-L-threonine kinase (EC 2.7.1), no gene assigned.
- H2O + O-Phospho-4-hydroxy-L-threonine → 4-Hydroxy-L-threonine + Phosphate in the cytosol. 4-Hydroxy-L-threonine synthase (EC 4.2.3.1), encoded by NZ_WBOA01000001_1_475.
- H2O + Pyridoxine 5'-phosphate → Phosphate + Pyridoxine in the cytosol. Pyridoxine 5-phosphate phosphatase (EC 3.1.3.74), encoded by NZ_WBOA01000001_1_257 or NZ_WBOA01000005_1_5.
- ATP + Pyridoxine → ADP + H+ + Pyridoxine 5'-phosphate in the cytosol. Pyridoxine kinase (EC 2.7.1.35), encoded by NZ_WBOA01000001_1_808.

Genes: NZ_WBOA01000001_1_1061, NZ_WBOA01000001_1_755, NZ_WBOA01000001_1_475, NZ_WBOA01000001_1_361, NZ_WBOA01000001_1_165, NZ_WBOA01000002_1_152, NZ_WBOA01000001_1_416, NZ_WBOA01000001_1_715, NZ_WBOA01000001_1_335, NZ_WBOA01000002_1_459, NZ_WBOA01000001_1_792, NZ_WBOA01000001_1_548, NZ_WBOA01000001_1_573, NZ_WBOA01000001_1_686, NZ_WBOA01000001_1_137, NZ_WBOA01000002_1_61, NZ_WBOA01000001_1_822, NZ_WBOA01000001_1_729, NZ_WBOA01000003_1_47, NZ_WBOA01000001_1_9, NZ_WBOA01000002_1_367, NZ_WBOA01000001_1_201, NZ_WBOA01000001_1_691, NZ_WBOA01000001_1_808, NZ_WBOA01000003_1_14, NZ_WBOA01000005_1_5, NZ_WBOA01000001_1_362, NZ_WBOA01000001_1_516, NZ_WBOA01000001_1_42, NZ_WBOA01000001_1_202, NZ_WBOA01000001_1_31, NZ_WBOA01000001_1_152, NZ_WBOA01000001_1_467, NZ_WBOA01000001_1_257, NZ_WBOA01000001_1_1011, NZ_WBOA01000003_1_120, NZ_WBOA01000001_1_277, NZ_WBOA01000001_1_376, NZ_WBOA01000002_1_450, NZ_WBOA01000001_1_330, NZ_WBOA01000002_1_84